Propanoate metabolism in Clostridium difficile BI1
Subsystem of Path2Models BMID000000142160, a genome-scale metabolic model of Clostridium difficile BI1. It holds 10 reactions and 16 genes.
The model assigns no subsystems; reactions are grouped by the KEGG pathway of their KEGG reaction, so a group may be only a fragment of its pathway. Arrows are two-way because the pipeline did not curate directions.

1. beta-alanine:2-oxoglutarate aminotransferase, EC 2.6.1.19, 2.6.1.55
   3-oxopropanoate + L-glutamate ⇌ beta-alanine zwitterion + 2-oxoglutarate  (intracellular)
   Genes: CDBI1_10460

2. L-Alanine:3-oxopropanoate aminotransferase, EC 2.6.1.18
   3-oxopropanoate + L-alanine zwitterion ⇌ beta-alanine zwitterion + pyruvate  (intracellular)
   Genes: CDBI1_10460

3. glycerone-phosphate phosphate-lyase (methylglyoxal-forming), EC 4.2.3.3
   methylglyoxal + phosphate ⇌ glycerone phosphate  (intracellular)
   Genes: CDBI1_05170

4. Acetyl-CoA:carbon-dioxide ligase (ADP-forming), EC 6.4.1.2
   H(+) + malonyl-CoA(5-) + ADP + phosphate ⇌ acetyl-CoA(4-) + ATP + bicarbonate  (intracellular)
   Genes: CDBI1_09370 or CDBI1_09375 or CDBI1_09380 or CDBI1_09385

5. Acetyl-CoA:acetyl-CoA C-acetyltransferase, EC 2.3.1.16, 2.3.1.9
   CoA + acetoacetyl-CoA(4-) ⇌ 2 acetyl-CoA(4-)  (intracellular)
   Genes: CDBI1_04790 or CDBI1_13020 or CDBI1_14265

6. Acetoacetyl-CoA:acetate CoA-transferase, EC 2.8.3.8
   acetoacetate + acetyl-CoA(4-) ⇌ acetoacetyl-CoA(4-) + acetate  (intracellular)
   Genes: CDBI1_13025

7. ATP:propanoate phosphotransferase, EC 2.7.2.1, 2.7.2.15
   ATP + propionate ⇌ propanoyl phosphate + ADP  (intracellular)
   Genes: CDBI1_05280

8. propanoyl-CoA:phosphate propanoyltransferase, EC 2.3.1.8, 2.3.1.n10
   CoA + propanoyl phosphate ⇌ propionyl-CoA(4-) + phosphate  (intracellular)
   Genes: CDBI1_13055

9. propanoyl-CoA:formate C-propanoyltransferase, EC 2.3.1.54
   formate + propionyl-CoA(4-) ⇌ CoA + 2-oxobutanoate  (intracellular)
   Genes: CDBI1_03635 or CDBI1_04970 or CDBI1_16090

10. 2-Hydroxybutyrate:NAD+ oxidoreductase, EC 1.1.1.27
   H(+) + NADH(2-) + 2-oxobutanoate ⇌ 2-hydroxybutyrate + NAD(+)  (intracellular)
   Genes: CDBI1_10495